Phenylalanine metabolism in Turicibacter sanguinis 1 (metagenomic species pangenome msp_0671)
Subsystem of Gut microbiome atlas model msp_0671, a genome-scale metabolic model of Turicibacter sanguinis 1 (metagenomic species pangenome msp_0671). It holds 10 reactions.
The model file names no subsystems; reactions are grouped by the subsystem or pathway that their identifiers have in BiGG, VMH, KEGG or MetaCyc, so a group may be only a fragment of its pathway.

1. acetaldehyde:NAD+ oxidoreductase (CoA-acetylating) (rxn00171), EC 1.2.1.10
   NAD + CoA + Acetaldehyde -> NADH + Acetyl-CoA + H+  (cytosol)

2. L-Phenylalanine:2-oxoglutarate aminotransferase (rxn00493), EC 2.6.1.1, 2.6.1.1, 2.6.1.9, 2.6.1.5, 2.6.1.57, 2.6.1.58, 2.6.1.9
   2-Oxoglutarate + L-Phenylalanine <-> L-Glutamate + Phenylpyruvate  (cytosol)

3. Succinyl-CoA:acetyl-CoA C-acyltransferase (rxn00598), EC 2.3.1.16, 2.3.1.174
   CoA + 3-Oxoadipyl-CoA -> Acetyl-CoA + Succinyl-CoA  (cytosol)

4. N-Benzoylglycine amidohydrolase (rxn01037), EC 3.5.1.32
   H2O + Hippurate <-> Glycine + Benzoate  (cytosol)

5. Phenylpropanoate:NAD+ delta2-oxidoreductase (rxn01610), EC 1.3.1.31
   NADH + H+ + (E)-Cinnamate -> NAD + Phenylpropanoate  (cytosol)

6. 3-phenylpropanoate,NADH:oxygen oxidoreductase (2,3-hydroxylating) (rxn04597), EC 1.14.12.19, 1.14.12.-
   NADH + O2 + H+ + Phenylpropanoate -> NAD + cis-3-(3-carboxyethyl)-3,5-cyclohexadiene-1,2-diol  (cytosol)

7. Phenylglyoxylate:NAD+ oxidoreductase (rxn01772), EC 1.2.1.58
   NAD + CoA + Benzoylformate -> NADH + CO2 + Benzoyl-CoA  (cytosol)

8. 2-oxopent-4-enoate hydratase (rxn01893), EC 4.2.1.80
   H2O + Oxopent-4-enoate -> 4-Hydroxy-2-oxovalerate  (cytosol)

9. trans-Cinnamate,NADH:oxygen oxidoreductase (2,3-hydroxylating) (rxn04598), EC 1.14.12.19, 1.14.12.-
   NADH + O2 + H+ + (E)-Cinnamate -> NAD + cis-3-(3-Carboxyethenyl)-3,5-cyclohexadiene-1,2-diol  (cytosol)

10. (S)-3-hydroxyacyl-CoA:NAD+ oxidoreductase (rxn04750), EC 1.1.1.35
   NADH + H+ + 3-Oxoadipyl-CoA -> NAD + (3S)-3-Hydroxyadipyl-CoA  (cytosol)